2702.165 (emmamglass/Gardnerella_Pangenome): Cysteine and methionine metabolism
Organism: Gardnerella vaginalis
15 reactions and 17 genes.
The model file names no subsystems; reactions are grouped by the subsystem or pathway that their identifiers have in BiGG, VMH, KEGG or MetaCyc, so a group may be only a fragment of its pathway.
Gene identifiers with a prefix, such as gvg:HMPREF0421_20527, appear to be sequence matches in KEGG and can belong to other species.

1. 3-Mercaptolactate:NAD+ oxidoreductase (rxn02228_c), EC 1.1.1.27
   3-Mercaptolactate + NAD <-> Mercaptopyruvate + NADH + H+  (cytosol)
   Genes: gvg:HMPREF0421_20527 or gva:HMPREF0424_0663

2. CGT (rxn34671_c), EC 2.6.1.1, 2.6.1.3
   L-Glutamate + Mercaptopyruvate <-> L-Cysteine + 2-Oxoglutarate  (cytosol)
   Genes: gvg:HMPREF0421_20325

3. L-Cysteate:2-oxoglutarate aminotransferase (rxn33740_c), EC 2.6.1.1
   L-Cysteate + 2-Oxoglutarate <-> 3-Sulfopyruvate + L-Glutamate  (cytosol)
   Genes: gvg:HMPREF0421_20325

4. 3-Sulfino-L-Alanine:2-Oxoglutarate Aminotransferase (rxn33295_c), EC 2.6.1.1
   3-Sulfinoalanine + 2-Oxoglutarate <-> 3-Sulfinopyruvate + L-Glutamate  (cytosol)
   Genes: gvg:HMPREF0421_20325

5. 5'-methylthioadenosine nucleosidase (rxn30734_c), EC 3.2.2.16, 3.2.2.9
   H2O + 5-Methylthioadenosine <-> 5-Methylthio-D-ribose + Adenine  (cytosol)
   Genes: gvh:HMPREF9231_1204 or gvg:HMPREF0421_20379

6. S-Adenosyl-L-homocysteine homocysteinylribohydrolase (rxn00143_c), EC 3.2.2.9
   H2O + S-Adenosyl-homocysteine <-> S-Ribosylhomocysteine + Adenine  (cytosol)
   Genes: gvh:HMPREF9231_1204 or gvg:HMPREF0421_20379

7. S-(5-deoxy-D-ribos-5-yl)-L-homocysteine homocysteine-lyase[(4S)-4,5-dihydroxypentan-2,3-dione-forming] (rxn14169_c), EC 4.4.1.21
   S-Ribosylhomocysteine -> N-(3-Oxododecanoyl)homoserine lactone + Homocysteine  (cytosol)
   Genes: gvg:HMPREF0421_20913

8. ADENOSYLHOMOCYSTEINASE-RXN (rxn33400_c), EC 3.3.1.1
   H2O + S-Adenosyl-homocysteine <-> Homocysteine + Adenosine  (cytosol)
   Genes: gvh:HMPREF9231_1173

9. 5-Methyltetrahydropteroyltriglutamate---Homocysteine S-Methyltransferase (rxn35284_c), EC 2.1.1.14
   5-Methyltetrahydropteroyltri-L-glutamate + Homocysteine -> Tetrahydropteroyltri-L-glutamate + L-Methionine  (cytosol)
   Genes: gvh:HMPREF9231_0819

10. Methionine Adenosyltransferase (rxn28979_c), EC 2.5.1.6
   H2O + ATP + L-Methionine -> Phosphate + PPi + S-Adenosyl-L-methionine + H+  (cytosol)
   Genes: gvh:HMPREF9231_0802

11. DNA (cytosine-5-)-methyltransferase (rxn35283_c), EC 2.1.1.37
   DNA cytosine + S-Adenosyl-L-methionine <-> DNA 5-methylcytosine + S-Adenosyl-homocysteine + H+  (cytosol)
   Genes: gva:HMPREF0424_0082 or plh:VT85_23895

12. 5-Methyltetrahydrofolate:L-homocysteine S-methyltransferase (rxn35345_c), EC 2.1.1.13
   5-Methyltetrahydrofolate + Homocysteine <-> L-Methionine + Tetrahydrofolate  (cytosol)
   Genes: daa:AKL17_2636

13. Serine Acetyltransferase (rxn27109_c), EC 2.3.1.30
   Acetyl-CoA + L-Serine <-> O-Acetyl-L-serine + CoA  (cytosol)
   Genes: mpl:Mpal_1220 or gvg:HMPREF0421_21032

14. Cysteine Synthase (rxn32343_c), EC 2.5.1.47, 2.5.1.65
   H2S + O-Acetyl-L-serine -> Acetate + L-Cysteine  (cytosol)
   Genes: pfla:Pflav_073950 or gvg:HMPREF0421_21031

15. L-Serine hydro-lyase (deaminating) (rxn00426_c), EC 4.3.1.17
   L-Serine <-> Dehydroalanine + H2O  (cytosol)
   Genes: gvg:HMPREF0421_20456